A KEGG organism pathway
Organism: Camelus ferus (Wild Bactrian camel) (Eukaryotes > Animals > Mammals > Artiodactyla)
Genes are placed on KEGG's reference pathway by orthology. The organism may not use every step.

## Reaction sequence 1
(1) UDP-N-acetyl-alpha-D-glucosamine => N-Acetyl-D-mannosamine. UDP-N-acetyl-alpha-D-glucosamine + H2O <=> N-Acetyl-D-mannosamine + UDP (R00414, EC 3.2.1.183). Catalysed by bifunctional UDP-N-acetylglucosamine 2-epimerase / N-acetylmannosamine kinase: GNE (102519815).
(2) N-Acetyl-D-mannosamine => N-Acetyl-D-mannosamine 6-phosphate. ATP + N-Acetyl-D-mannosamine <=> ADP + N-Acetyl-D-mannosamine 6-phosphate (R02705, EC 2.7.1.60). Catalysed by bifunctional UDP-N-acetylglucosamine 2-epimerase / N-acetylmannosamine kinase: GNE.
(3) N-Acetyl-D-mannosamine 6-phosphate => N-Acetylneuraminate 9-phosphate. N-Acetylneuraminate 9-phosphate + Orthophosphate <=> N-Acetyl-D-mannosamine 6-phosphate + Phosphoenolpyruvate + H2O (R04435, EC 2.5.1.56, 2.5.1.57). Catalysed by sialic acid synthase: NANS (102511644).
(4) N-Acetylneuraminate 9-phosphate => N-Acetylneuraminate. N-Acetylneuraminate 9-phosphate + H2O <=> N-Acetylneuraminate + Orthophosphate (R01805, EC 3.1.3.29). Catalysed by N-acylneuraminate-9-phosphatase: NANP (102515876).
(5) N-Acetylneuraminate <=> CMP-N-acetylneuraminate. CTP + N-Acetylneuraminate <=> Diphosphate + CMP-N-acetylneuraminate (R01117, EC 2.7.7.43). Catalysed by N-acylneuraminate/3-deoxy-D-glycero-D-galacto-nononate cytidylyltransferase: CMAS (102512611).
(6) CMP-N-acetylneuraminate <=> CMP-N-glycoloylneuraminate. CMP-N-acetylneuraminate + 2 Ferrocytochrome b5 + Oxygen + 2 H+ <=> CMP-N-glycoloylneuraminate + 2 Ferricytochrome b5 + H2O (R01115, EC 1.14.18.2). Catalysed by CMP-N-acetylneuraminate monooxygenase: 102517286.

## Reaction sequence 2
(1) D-Fructose 6-phosphate => D-Glucosamine 6-phosphate. L-Glutamine + D-Fructose 6-phosphate <=> L-Glutamate + D-Glucosamine 6-phosphate (R00768, EC 2.6.1.16). Catalysed by glutamine---fructose-6-phosphate transaminase (isomerizing): GFPT1 (102514951), GFPT2 (102518319).
(2) D-Glucosamine 6-phosphate => N-Acetyl-D-glucosamine 6-phosphate. Acetyl-CoA + D-Glucosamine 6-phosphate <=> CoA + N-Acetyl-D-glucosamine 6-phosphate (R02058, EC 2.3.1.4). Catalysed by glucosamine-phosphate N-acetyltransferase: GNPNAT1 (102509262).
(3) N-Acetyl-D-glucosamine 6-phosphate <=> N-Acetyl-alpha-D-glucosamine 1-phosphate (R08193, EC 5.4.2.3). Catalysed by phosphoacetylglucosamine mutase: PGM3 (102512239).
(4) N-Acetyl-alpha-D-glucosamine 1-phosphate => UDP-N-acetyl-alpha-D-glucosamine. UTP + N-Acetyl-alpha-D-glucosamine 1-phosphate <=> Diphosphate + UDP-N-acetyl-alpha-D-glucosamine (R00416, EC 2.7.7.23). Catalysed by UDP-N-acetylglucosamine/UDP-N-acetylgalactosamine diphosphorylase: UAP1 (102515044), UAP1L1 (102521245).

## Reaction sequence 3
(1) alpha-D-Glucose => alpha-D-Glucose 6-phosphate. ATP + alpha-D-Glucose <=> ADP + alpha-D-Glucose 6-phosphate (R01786, EC 2.7.1.1, 2.7.1.2). Catalysed by hexokinase: HK1 (102509660), HKDC1 (102509897), HK3 (102511221), HK2 (102518387); glucokinase: GCK (102506850).
(2) alpha-D-Glucose 6-phosphate => D-Glucose 1-phosphate. D-Glucose 1-phosphate <=> alpha-D-Glucose 6-phosphate (R00959, EC 5.4.2.2). Catalysed by phosphoglucomutase: PGM1 (102520829); phosphoglucomutase / phosphopentomutase: PGM2 (102517977).
(3) D-Glucose 1-phosphate => UDP-glucose. UTP + D-Glucose 1-phosphate <=> Diphosphate + UDP-glucose (R00289, EC 2.7.7.9). Catalysed by UTP--glucose-1-phosphate uridylyltransferase: UGP2 (102509727).

## Reaction sequence 4
(1) D-Mannose => D-Mannose 6-phosphate. ATP + D-Mannose <=> ADP + D-Mannose 6-phosphate (R01326, EC 2.7.1.1). Catalysed by hexokinase: HK1, HKDC1, HK3, HK2.
(2) D-Mannose 6-phosphate <=> D-Mannose 1-phosphate (R01818, EC 5.4.2.8). Catalysed by phosphomannomutase: PMM2 (102504959), PMM1 (102513620).
(3) D-Mannose 1-phosphate => GDP-mannose. GTP + D-Mannose 1-phosphate <=> Diphosphate + GDP-mannose (R00885, EC 2.7.7.13). Catalysed by mannose-1-phosphate guanylyltransferase: GMPPB (102505404), GMPPA (102524106).

## Reaction sequence 5
(1) alpha-D-Galactose => alpha-D-Galactose 1-phosphate. ATP + alpha-D-Galactose <=> ADP + alpha-D-Galactose 1-phosphate (R01092, EC 2.7.1.6). Catalysed by galactokinase: GALK1 (102504558).
(2) alpha-D-Galactose 1-phosphate => UDP-alpha-D-galactose. UDP-glucose + alpha-D-Galactose 1-phosphate <=> D-Glucose 1-phosphate + UDP-alpha-D-galactose (R00955, EC 2.7.7.12). Catalysed by UDPglucose--hexose-1-phosphate uridylyltransferase: GALT (102523662).

## Reaction sequence 6
(1) GDP-mannose => GDP-4-dehydro-6-deoxy-D-mannose. GDP-mannose <=> GDP-4-dehydro-6-deoxy-D-mannose + H2O (R00888, EC 4.2.1.47). Catalysed by GDPmannose 4,6-dehydratase: GMDS (102515381).
(2) GDP-4-dehydro-6-deoxy-D-mannose => GDP-L-fucose. GDP-L-fucose + NADP+ <=> GDP-4-dehydro-6-deoxy-D-mannose + NADPH + H+ (R05692, EC 1.1.1.271). Catalysed by GDP-L-fucose synthase: GFUS (102511287).

## Reaction sequence 7
(1) L-Fucose => L-Fucose 1-phosphate. ATP + L-Fucose <=> ADP + L-Fucose 1-phosphate (R03161, EC 2.7.1.52). Catalysed by fucokinase: FCSK (102513917).
(2) L-Fucose 1-phosphate => GDP-L-fucose. GTP + L-Fucose 1-phosphate <=> Diphosphate + GDP-L-fucose (R01951, EC 2.7.7.30). Catalysed by fucose-1-phosphate guanylyltransferase: FPGT (102519461).

## Reaction sequence 8 (genes listed for only part of it)
(1) UDP-glucose => UDP-glucuronate. UDP-glucose + H2O + 2 NAD+ <=> UDP-glucuronate + 2 NADH + 2 H+ (R00286, EC 1.1.1.22). Catalysed by UDPglucose 6-dehydrogenase: UGDH (102516724).
(2) UDP-glucuronate => UDP-D-xylose. UDP-glucuronate <=> UDP-D-xylose + CO2 (R01384, EC 4.1.1.35). Catalysed by UDP-glucuronate decarboxylase: UXS1 (102509039).
(3) UDP-D-xylose <=> UDP-L-arabinose. Reaction R01473. No gene is listed for this step.

## Further reactions
* D-Fructose 6-phosphate <=> D-Mannose 6-phosphate. D-Mannose 6-phosphate <=> D-Fructose 6-phosphate (R00772, EC 5.3.1.8). Catalysed by mannose-6-phosphate isomerase: MPI (102519312).
* N-Acetyl-alpha-D-galactosamine 1-phosphate => UDP-N-acetyl-D-galactosamine. UTP + N-Acetyl-alpha-D-galactosamine 1-phosphate <=> Diphosphate + UDP-N-acetyl-D-galactosamine (R10183, EC 2.7.7.83). Catalysed by UDP-N-acetylglucosamine/UDP-N-acetylgalactosamine diphosphorylase: UAP1, UAP1L1.
* D-Mannose 6-phosphate => 3-Deoxy-D-glycero-D-galacto-non-2-ulopyranosonate 9-phosphate. Phosphoenolpyruvate + D-Mannose 6-phosphate + H2O <=> 3-Deoxy-D-glycero-D-galacto-non-2-ulopyranosonate 9-phosphate + Orthophosphate (R11439, EC 2.5.1.132). Catalysed by sialic acid synthase: NANS.
* 3-Deoxy-D-glycero-D-galacto-non-2-ulopyranosonate => CMP-3-deoxy-D-glycero-D-galacto-non-2-ulopyranosonate. CTP + 3-Deoxy-D-glycero-D-galacto-non-2-ulopyranosonate <=> Diphosphate + CMP-3-deoxy-D-glycero-D-galacto-non-2-ulopyranosonate (R11441, EC 2.7.7.92). Catalysed by N-acylneuraminate/3-deoxy-D-glycero-D-galacto-nononate cytidylyltransferase: CMAS.
* myo-Inositol => D-Glucuronate. myo-Inositol + Oxygen <=> D-Glucuronate + H2O (R01184, EC 1.13.99.1). Catalysed by inositol oxygenase: MIOX (102505137).
* N-Acetyl-D-glucosamine => N-Acetyl-D-glucosamine 6-phosphate. ATP + N-Acetyl-D-glucosamine <=> ADP + N-Acetyl-D-glucosamine 6-phosphate (R01201, EC 2.7.1.59). Catalysed by N-acetylglucosamine kinase: NAGK (102503798).
* UDP-glucose <=> UDP-alpha-D-galactose (R00291, EC 5.1.3.2). Catalysed by UDP-glucose 4-epimerase: GALE (102516422).
* alpha-D-Glucose 6-phosphate <=> D-Fructose 6-phosphate (R13199, EC 5.3.1.9). Catalysed by glucose-6-phosphate isomerase: GPI (102521086).
* D-Fructose => D-Fructose 6-phosphate. ATP + D-Fructose <=> ADP + D-Fructose 6-phosphate (R00760, EC 2.7.1.1). Catalysed by hexokinase: HK1, HKDC1, HK3, HK2.
* D-Glucosamine => D-Glucosamine 6-phosphate. ATP + D-Glucosamine <=> ADP + D-Glucosamine 6-phosphate (R01961, EC 2.7.1.1). Catalysed by hexokinase: HK1, HKDC1, HK3, HK2.
* N-Acetyl-D-galactosamine => N-Acetyl-alpha-D-galactosamine 1-phosphate. N-Acetyl-D-galactosamine + ATP <=> N-Acetyl-alpha-D-galactosamine 1-phosphate + ADP (R08967, EC 2.7.1.157). Catalysed by N-acetylgalactosamine kinase: GALK2 (102518566).

Name of this pathway: Biosynthesis of nucleotide sugars - Camelus ferus (Wild Bactrian camel)
KEGG pathway cfr01250
Class: Pathway map

## Modules complete in this genome
* UDP-Glc biosynthesis, Glc => UDP-Glc (M00549)
* UDP-Gal biosynthesis, Gal => UDP-Gal (M00554)
* UDP-GlcNAc biosynthesis, eukaryotes, Fru-6P => UDP-GlcNAc (M00892)
* CMP-Neu5Ac/Neu5Gc biosynthesis, animals, UDP-GlcNAc => CMP-Neu5Ac => CMP-Neu5Gc (M00955)
* GDP-L-Fuc biosynthesis, GDP-Man => GDP-L-Fuc (M01016)
* UDP-GlcNAc biosynthesis, GlcNAc => UDP-GlcNAc (M01003)
* GDP-Man biosynthesis, Man => GDP-Man (M01015)
* GDP-L-Fuc biosynthesis, L-Fuc => GDP-L-Fuc (M01001)
* GDP-Man biosynthesis, Fru-6P => GDP-Man (M01000)
